Fatty acid oxidation in Escherichia coli O157 H7 str EC4115
Subsystem of AGORA2 Escherichia coli O157 H7 str EC4115, a genome-scale metabolic model of Escherichia coli O157 H7 str EC4115, version 2.01. It holds 10 reactions and 10 genes.

- Acetyl-CoA + Butanoyl-CoA ⇌ 3-Oxohexanoyl-CoA + CoA in the cytosol. acetyl-CoA C-acyltransferase (butanoyl-CoA) (r) (EC 2.3.1.16), encoded by (ECH74115_RS17520 or ECH74115_RS26270) or (ECH74115_RS17520 or ECH74115_RS26270 or ECH74115_RS20540). MetaNetX MNXR343.
- Acetyl-CoA + Hexanoyl-CoA (n-C6:0CoA) ⇌ 3-Oxooctanoyl-CoA + CoA in the cytosol. acetyl-CoA C-acyltransferase (hexanoyl-CoA) (r) (EC 2.3.1.16), encoded by ECH74115_RS17520 or ECH74115_RS26270. MetaNetX MNXR344.
- Acetyl-CoA + Octanoyl-CoA (n-C8:0CoA) ⇌ 3-Oxodecanoyl-CoA + CoA in the cytosol. acetyl-CoA C-acyltransferase (octanoyl-CoA) (r) (EC 2.3.1.16), encoded by ECH74115_RS26270 or ECH74115_RS17520. MetaNetX MNXR345.
- Acetyl-CoA + Decanoyl-CoA (n-C10:0CoA) ⇌ 3-Oxododecanoyl-CoA + CoA in the cytosol. acetyl-CoA C-acyltransferase (decanoyl-CoA) (r) (EC 2.3.1.16), encoded by ECH74115_RS26270 or ECH74115_RS17520. MetaNetX MNXR346.
- Acetyl-CoA + Dodecanoyl-CoA (n-C12:0CoA) ⇌ 3-Oxotetradecanoyl-CoA + CoA in the cytosol. acetyl-CoA C-acyltransferase (dodecanoyl-CoA) (r) (EC 2.3.1.16), encoded by ECH74115_RS17520 or ECH74115_RS26270. MetaNetX MNXR347.
- Acetyl-CoA + Tetradecanoyl-CoA (n-C14:0CoA) ⇌ 3-oxopalmitoyl-CoA(4-) + CoA in the cytosol. acetyl-CoA C-acyltransferase (tetradecanoyl-CoA) (r) (EC 2.3.1.16), encoded by ECH74115_RS17520 or ECH74115_RS26270. MetaNetX MNXR348.
- acyl carrier protein + Acetyl-CoA ⇌ Acetyl-ACP + CoA in the cytosol. Acetyl Coenzyme A Acp Transacylase (EC 2.3.1.38), encoded by ECH74115_RS07715 and (ECH74115_RS06810 or ECH74115_RS07735). MetaNetX MNXR35617.
- gamma-butyrobetainyl-CoA + NAD+ ⇌ crotonobetainyl-CoA + H+ + NADH in the cytosol. Butyrobetainyl-CoA conversion to crotonobetainyl-CoA, no gene assigned.
- L-Carnitine + crotonobetainyl-CoA ⇌ L-Carnitinyl-CoA + crotonobetaine in the cytosol. crotonobetainyl-CoA: carnitine CoA transferase (EC 2.8.3.21), encoded by ECH74115_RS00760. MetaNetX MNXR94174.
- acyl carrier protein + Malonyl-CoA ⇌ CoA + Malonyl-[acyl-carrier protein] in the cytosol. Malonyl Coenzyme A-Acp Transacylase (EC 2.3.1.85), encoded by ECH74115_RS07720 or ECH74115_RS30485 or ECH74115_RS06815. MetaNetX MNXR35619.

Genes: ECH74115_RS17520, ECH74115_RS26270, ECH74115_RS20540, ECH74115_RS07715, ECH74115_RS06810, ECH74115_RS07735, ECH74115_RS00760, ECH74115_RS07720, ECH74115_RS30485, ECH74115_RS06815